One subsystem of 821.4637 (emmamglass/ProbioticsAndWomensHealth), a genome-scale metabolic model of Phocaeicola vulgatus: 17 reactions and 14 genes.
The model file names no subsystems; reactions are grouped by the subsystem or pathway that their identifiers have in BiGG, VMH, KEGG or MetaCyc, so a group may be only a fragment of its pathway.
Gene identifiers with a prefix, such as bvu:BVU_2006, appear to be sequence matches in KEGG and can belong to other species.

- 3-Isopropylmalate <=> 2-Isopropylmaleate + H2O in the cytosol. Isopropylmalate Isomerase (EC 4.2.1.33), encoded by bvu:BVU_2006 or rha:RHA1_ro00726 or bvu:BVU_2005.
- 2-Isopropylmalate <=> H2O + 2-Isopropylmaleate in the cytosol. Isopropylmalate Isomerase (EC 4.2.1.33), encoded by bvu:BVU_2006 or rha:RHA1_ro00726 or bvu:BVU_2005.
- NAD + 3-Isopropylmalate <=> 2-isopropyl-3-oxosuccinate + NADH + H+ in the cytosol. (2R,3S)-3-isopropylmalate:NAD+ oxidoreductase (EC 1.1.1.85), encoded by bvu:BVU_2008.
- 2 Pyruvate + H+ => CO2 + (2S)-2-hydroxy-2-methyl-3-oxobutanoate in the cytosol. (S)-2-acetolactate pyruvate-lyase (carboxylating) (EC 2.2.1.6, 4.1.3.18), encoded by bvu:BVU_2556 or bvu:BVU_2555.
- NADPH + H+ + (2S)-2-hydroxy-2-methyl-3-oxobutanoate <=> NADP + (2R)-2,3-dihydroxy-3-methylbutanoate in the cytosol. (R)-2,3-Dihydroxy-3-methylbutanoate:NADP+ oxidoreductase (isomerizing) (EC 1.1.1.86), encoded by bvu:BVU_2558.
- (2R)-2,3-dihydroxy-3-methylbutanoate => H2O + 3-Methyl-2-oxobutanoate in the cytosol. (R)-2,3-Dihydroxy-3-methylbutanoate hydro-lyase (EC 4.2.1.9), encoded by bvu:BVU_2554.
- 3-Methyl-2-oxobutanoate + H2O + Acetyl-CoA => CoA + H+ + 2-Isopropylmalate in the cytosol. 2-Isopropylmalate Synthase (EC 2.3.3.13, 4.1.3.12), encoded by cdy:F3K33_10860 or rto:RTO_21930 or acel:acsn021_37080 or bvu:BVU_2004 or csci:HDCHBGLK_03218.
- (2S)-2-hydroxy-2-methyl-3-oxobutanoate <=> 2-Oxo-3-hydroxyisovalerate in the cytosol. (S)-2-Acetolactate methylmutase (EC 1.1.1.86, 5.4.99.3), encoded by bvu:BVU_2558.
- NADP + 2,3-Dihydroxy-isovalerate <=> NADPH + H+ + 2-Oxo-3-hydroxyisovalerate in the cytosol. (R)-2,3-Dihydroxy-3-methylbutanoate:NADP+ oxidoreductase (EC 1.1.1.86), encoded by bvu:BVU_2558.
- 2,3-Dihydroxy-3-methylvalerate => H2O + 3MOP in the cytosol. Dihydroxy-Acid Dehydratase (EC 4.2.1.9), encoded by bvu:BVU_2554.
- H2O + Pyruvate + Acetyl-CoA => CoA + H+ + D-Citramalate in the cytosol. (R)-citramalate synthase (EC 2.3.1.182), encoded by bvu:BVU_2007.
- D-Citramalate <=> H2O + Citraconate in the cytosol. (R)-2-Methylmalate Hydro-Lyase (EC 4.2.1.35), encoded by bvu:BVU_2006 or rha:RHA1_ro00726 or bvu:BVU_2005.
- Citraconate + H2O <=> D-erythro-3-Methylmalate in the cytosol. 2-methylmaleate hydratase, encoded by bvu:BVU_2006 or rha:RHA1_ro00726 or bvu:BVU_2005.
- NAD + D-erythro-3-Methylmalate => 2-Oxobutyrate + NADH + CO2 in the cytosol. (2R,3S)-3-methylmalate:NAD+ oxidoreductase (EC 1.1.1.85), encoded by bvu:BVU_2008.
- Pyruvate + H+ + 2-Oxobutyrate <=> CO2 + 2-Aceto-2-hydroxybutanoate in the cytosol. Acetolactate Synthase (EC 2.2.1.6), encoded by bvu:BVU_2556 or bvu:BVU_2555.
- 2-Aceto-2-hydroxybutanoate <=> (R)-3-Hydroxy-3-methyl-2-oxopentanoate in the cytosol. (S)-2-Aceto-2-hydroxybutanoate:NADP+ oxidoreductase (isomerizing) (EC 1.1.1.86, 5.4.99.3), encoded by bvu:BVU_2558.
- NADP + 2,3-Dihydroxy-3-methylvalerate <=> NADPH + H+ + (R)-3-Hydroxy-3-methyl-2-oxopentanoate in the cytosol. (R)-2,3-Dihydroxy-3-methylpentanoate:NADP+ oxidoreductase (EC 1.1.1.86), encoded by bvu:BVU_2558.

Subsystem: Valine, leucine and isoleucine biosynthesis